One subsystem of Skeletal Muscle ['T1(81439)'] (ACabbia/tissueModels-distance), a genome-scale metabolic model of an organism or community that the file does not name: 5 reactions and 11 genes.
The model file names no subsystems; reactions are grouped by the subsystem or pathway that their identifiers have in BiGG, VMH, KEGG or MetaCyc, so a group may be only a fragment of its pathway.

reaction | equation | compartment | EC | gene rule | PMID
Phenylacetyl-CoA:L-glutamine alpha-N-phenylacetyltransferase | L-glutamine + phenylacetyl-CoA(4-) => coenzyme A(4-) + N(2)-phenylacetyl-L-glutaminate | cytoplasm | 2.3.1.14 | - | -
phenylalanine transaminase (m) | 2-oxoglutarate(2-) + L-phenylalanine <=> L-glutamate(1-) + keto-phenylpyruvate | mitochondrion | 2.6.1.1, 2.6.1.5, 2.6.1.57 | HGNC:11573 or HGNC:4433 | -
L-Phenylalanine carboxy-lyase | H+ + L-phenylalanine => CO2 + 2-phenylethanaminium | cytoplasm | 4.1.1.28, 4.1.1.53 | HGNC:2719 | -
Phenethylamine oxidase | H2O + dioxygen + 2-phenylethanaminium => hydrogen peroxide + ammonium + phenylacetaldehyde | cytoplasm | 1.4.3.21, 1.4.3.22, 1.4.3.4 | HGNC:6834 or HGNC:80 or HGNC:6833 or HGNC:549 or HGNC:549 | -
Phenylacetaldehyde:NAD+ oxidoreductase Phenylalanine metabolism / Styrene degradation EC:1.2.1.5 EC:1.2.1.39 | H2O + NAD(1-) + phenylacetaldehyde => 2 H+ + NADH(2-) + phenylacetate | cytoplasm | - | HGNC:405 or HGNC:409 or HGNC:410 or HGNC:411 | -

Subsystem: Phenylalanine metabolism